A KEGG organism pathway
Organism: Acinetobacter sp. Tol 5 (Prokaryotes > Bacteria > other Gammaproteobacteria > Acinetobacter)
Derived from the reference map by orthology, which does not show that the pathway is active here.

[Reactions]
L-Methionine => S-Adenosyl-L-methionine. Orthophosphate + Diphosphate + S-Adenosyl-L-methionine <=> ATP + L-Methionine + H2O (R00177, EC 2.5.1.6). Catalysed by S-adenosylmethionine synthetase: metK (TOL5_17270).
3-Dehydroshikimate => 3,5-Dehydroshikimate. 3-Dehydroshikimate + NADP+ <=> 3,5-Dehydroshikimate + NADPH + H+ (R12885, EC 1.1.1.25). Catalysed by shikimate dehydrogenase: aroE (TOL5_38150).

Name of this pathway: Biosynthesis of various plant secondary metabolites - Acinetobacter sp. Tol 5
KEGG pathway aciz00999
Class: Metabolism > Biosynthesis of other secondary metabolites
